One subsystem of Lactobacillus iners LactinV 11V1-d (Tjmoutinho/Lactobacillus), a genome-scale metabolic model of Lactobacillus iners: 6 reactions.
The model file names no subsystems; reactions are grouped by the subsystem or pathway that their identifiers have in BiGG, VMH, KEGG or MetaCyc, so a group may be only a fragment of its pathway.

reaction | equation | compartment | EC | gene rule | PMID
rxn03397_c | S-Adenosyl-L-methionine + 2-Octaprenyl-6-methoxy-1,4-benzoquinone => S-Adenosyl-homocysteine + H+ + 2-Octaprenyl-3-methyl-6-methoxy-1,4-benzoquinone | cytosol | 2.1.1.201 | - | -
2-Octaprenyl-3-methyl-6-methoxy-1,4-benzoquinone ,NADPH2:oxygen oxidoreductase | NADPH + O2 + H+ + 2-Octaprenyl-3-methyl-6-methoxy-1,4-benzoquinone => H2O + NADP + 2-Octaprenyl-3-methyl-5-hydroxy-6-methoxy-1,4-benzoquinone | cytosol | 1.14.13.- | - | -
3-demethylubiquinone-9 3-o-methyltransferase | S-Adenosyl-L-methionine + 2-Octaprenyl-3-methyl-5-hydroxy-6-methoxy-1,4-benzoquinone => S-Adenosyl-homocysteine + H+ + Ubiquinone-8 | cytosol | 2.1.1.64 | - | -
S-adenosyl-L-methionine:3-(all-trans-octaprenyl)benzene-1,2-diol 2-O-methyltransferase | S-Adenosyl-L-methionine + 2-Octaprenyl-6-hydroxyphenol => S-Adenosyl-homocysteine + H+ + 2-Octaprenyl-6-methoxyphenol | cytosol | 2.1.1.222 | - | -
all-trans-octaprenyl-diphosphate:4-hydroxybenzoate 3-octaprenyltransferase | 4-Hydroxybenzoate + Farnesylfarnesylgeraniol => PPi + H+ + 3-Octaprenyl-4-hydroxybenzoate | cytosol | 2.5.1.-, 2.5.1.39 | - | -
3-octaprenyl-4-hydroxybenzoate carboxy-lyase | H+ + 3-Octaprenyl-4-hydroxybenzoate => CO2 + 2-Octaprenylphenol | cytosol | 4.1.1.- | - | -

Subsystem: Ubiquinone and other terpenoid-quinone biosynthesis